Porphyrin metabolism - Moraxella catarrhalis BBH18
KEGG pathway mct00860
Organism: Moraxella catarrhalis BBH18 (Prokaryotes > Bacteria > other Gammaproteobacteria > Moraxella)
Genes are placed on KEGG's reference pathway by orthology. The organism may not use every step.
Class: Metabolism > Metabolism of cofactors and vitamins

[Heme biosynthesis, plants and bacteria, glutamate => heme (module M00121, complete in this genome)]
1) L-Glutamate => L-Glutamyl-tRNA(Glu). tRNA(Glu) + L-Glutamate + ATP <=> L-Glutamyl-tRNA(Glu) + Diphosphate + AMP (R05578, EC 6.1.1.17). Catalysed by glutamyl-tRNA synthetase: gltX (MCR_1779).
2) L-Glutamyl-tRNA(Glu) => (S)-4-Amino-5-oxopentanoate. L-Glutamyl-tRNA(Glu) + NADPH + H+ <=> (S)-4-Amino-5-oxopentanoate + tRNA(Glu) + NADP+ (R04109, EC 1.2.1.70). Catalysed by glutamyl-tRNA reductase: hemA (MCR_0188).
3) (S)-4-Amino-5-oxopentanoate => 5-Aminolevulinate. 5-Aminolevulinate <=> (S)-4-Amino-5-oxopentanoate (R02272, EC 5.4.3.8). Catalysed by glutamate-1-semialdehyde 2,1-aminomutase: hemL (MCR_0212).
4) 5-Aminolevulinate => Porphobilinogen. 2 5-Aminolevulinate <=> Porphobilinogen + 2 H2O (R00036, EC 4.2.1.24). Catalysed by porphobilinogen synthase: MCR_0456.
5) Porphobilinogen => Hydroxymethylbilane. 4 Porphobilinogen + H2O <=> Hydroxymethylbilane + 4 Ammonia (R00084, EC 2.5.1.61). Catalysed by hydroxymethylbilane synthase: hemC (MCR_0018).
6) Hydroxymethylbilane => Uroporphyrinogen III. Hydroxymethylbilane <=> Uroporphyrinogen III + H2O (R03165, EC 4.2.1.75). Catalysed by uroporphyrinogen-III synthase: hemD (MCR_0019).
7) Uroporphyrinogen III => Coproporphyrinogen III. Uroporphyrinogen III <=> Coproporphyrinogen III + 4 CO2 (R03197, EC 4.1.1.37). Catalysed by uroporphyrinogen decarboxylase: hemE (MCR_1219).
8) Coproporphyrinogen III => Protoporphyrinogen IX. Coproporphyrinogen III + Oxygen <=> Protoporphyrinogen IX + 2 CO2 + 2 H2O (R03220, EC 1.3.3.3). Catalysed by coproporphyrinogen III oxidase: hemF (MCR_1415). Alternatively: Coproporphyrinogen III + 2 S-Adenosyl-L-methionine <=> Protoporphyrinogen IX + 2 CO2 + 2 L-Methionine + 2 5'-Deoxyadenosine (R06895, EC 1.3.98.3). Catalysed by oxygen-independent coproporphyrinogen III oxidase: hemN (MCR_1605).
9) Protoporphyrinogen IX => Protoporphyrin. Protoporphyrinogen IX + 3 Acceptor <=> Protoporphyrin + 3 Reduced acceptor (R12605, EC 1.3.99.-). Catalysed by protoporphyrinogen IX oxidase: MCR_0417.
10) Protoporphyrin => Heme. Protoporphyrin + Fe2+ <=> Heme + 2 H+ (R00310, EC 4.98.1.1). Catalysed by protoporphyrin/coproporphyrin ferrochelatase: hemH (MCR_0325).

[Siroheme biosynthesis, glutamyl-tRNA => siroheme (module M00846, complete in this genome)]
1) L-Glutamyl-tRNA(Glu) => (S)-4-Amino-5-oxopentanoate. Reaction R04109 (hemA), as in step 2 of module M00121.
2) (S)-4-Amino-5-oxopentanoate => 5-Aminolevulinate. Reaction R02272 (hemL), as in step 3 of module M00121.
3) 5-Aminolevulinate => Porphobilinogen. Reaction R00036 (MCR_0456), as in step 4 of module M00121.
4) Porphobilinogen => Hydroxymethylbilane. Reaction R00084 (hemC), as in step 5 of module M00121.
5) Hydroxymethylbilane => Uroporphyrinogen III. Reaction R03165 (hemD), as in step 6 of module M00121.
6) Uroporphyrinogen III => Precorrin 2. 2 S-Adenosyl-L-methionine + Uroporphyrinogen III <=> 2 S-Adenosyl-L-homocysteine + Precorrin 2 (R03194, EC 2.1.1.107). Catalysed by uroporphyrin-III C-methyltransferase / precorrin-2 dehydrogenase / sirohydrochlorin ferrochelatase: cobA (MCR_1132).
7) Precorrin 2 => Sirohydrochlorin. Precorrin 2 + NAD+ <=> Sirohydrochlorin + NADH + H+ (R03947, EC 1.3.1.76). Catalysed by uroporphyrin-III C-methyltransferase / precorrin-2 dehydrogenase / sirohydrochlorin ferrochelatase: cobA.
8) Sirohydrochlorin => Siroheme. Siroheme + 2 H+ <=> Fe2+ + Sirohydrochlorin (R02864, EC 4.99.1.4). Catalysed by uroporphyrin-III C-methyltransferase / precorrin-2 dehydrogenase / sirohydrochlorin ferrochelatase: cobA.

[Further reactions]
  Coproporphyrin III => Fe-coproporphyrin III. Fe-coproporphyrin III + 2 H+ <=> Coproporphyrin III + Fe2+ (R11329, EC 4.99.1.9). Catalysed by protoporphyrin/coproporphyrin ferrochelatase: hemH.
  Uroporphyrinogen I => Coproporphyrinogen I. Uroporphyrinogen I <=> Coproporphyrinogen I + 4 CO2 (R04972, EC 4.1.1.37). Catalysed by uroporphyrinogen decarboxylase: hemE.
  Fe2+ => Fe3+. Oxygen + 4 Fe2+ + 4 H+ <=> 4 Fe3+ + 2 H2O (R00078, EC 1.16.3.1). Catalysed by bacterioferritin: bfrB (MCR_1038), bfrA (MCR_1039).
  Heme => Biliverdin-IX-delta + Fe2+. Heme + 3 Reduced acceptor + 3 Oxygen <=> Biliverdin-IX-delta + CO + Fe2+ + 3 Acceptor + 3 H2O (R11816, EC 1.14.99.58). Catalysed by heme oxygenase (biliverdin-IX-beta and delta-forming): MCR_0810.
  Heme => Biliverdin-IX-beta + Fe2+. Heme + 3 Reduced acceptor + 3 Oxygen <=> Biliverdin-IX-beta + CO + Fe2+ + 3 Acceptor + 3 H2O (R11817, EC 1.14.99.58). Catalysed by heme oxygenase (biliverdin-IX-beta and delta-forming): MCR_0810.

[Modules complete in this genome]
  Heme biosynthesis, plants and bacteria, glutamate => heme (M00121)
  Siroheme biosynthesis, glutamyl-tRNA => siroheme (M00846)
